A KEGG organism pathway
Organism: Burkholderia sp. HB1 (Prokaryotes > Bacteria > Betaproteobacteria > Burkholderia) (part 5 of 11)
Derived from the reference map by orthology, which does not show that the pathway is active here.

Reaction sequence 68:
Step 1: Salicylate <=> 2,5-Dihydroxybenzoate. Salicylate + NADH + Oxygen + H+ <=> 2,5-Dihydroxybenzoate + NAD+ + H2O (R07709, EC 1.14.13.172). Catalysed by naphthalene 1,2-dioxygenase ferredoxin component: AC233_10895; naphthalene 1,2-dioxygenase ferredoxin reductase component: AC233_10920; salicylate 5-hydroxylase large subunit: AC233_10905; salicylate 5-hydroxylase small subunit: AC233_10900. Alternatively: Salicylate + NADPH + Oxygen + H+ <=> 2,5-Dihydroxybenzoate + NADP+ + H2O (R07710, EC 1.14.13.172). Catalysed by naphthalene 1,2-dioxygenase ferredoxin component: AC233_10895; naphthalene 1,2-dioxygenase ferredoxin reductase component: AC233_10920; salicylate 5-hydroxylase large subunit: AC233_10905; salicylate 5-hydroxylase small subunit: AC233_10900.

Reaction sequence 69:
Step 1: L-Proline <=> (S)-1-Pyrroline-5-carboxylate. L-Proline + Quinone <=> (S)-1-Pyrroline-5-carboxylate + Hydroquinone (R01253, EC 1.5.5.2). Catalysed by RHH-type transcriptional regulator, proline utilization regulon repressor / proline dehydrogenase / delta 1-pyrroline-5-carboxylate dehydrogenase: putA (AC233_17600).
Step 2: (S)-1-Pyrroline-5-carboxylate <=> L-Glutamate 5-semialdehyde. L-Glutamate 5-semialdehyde <=> (S)-1-Pyrroline-5-carboxylate + H2O (R03314). Non-enzymatic.
Step 3: L-Glutamate 5-semialdehyde <=> L-Glutamate. L-Glutamate 5-semialdehyde + NADP+ + H2O <=> L-Glutamate + NADPH + H+ (R13148, EC 1.2.1.88). Catalysed by RHH-type transcriptional regulator, proline utilization regulon repressor / proline dehydrogenase / delta 1-pyrroline-5-carboxylate dehydrogenase: putA.

Reaction sequence 70 (genes listed for only part of it):
Step 1: Uroporphyrinogen III <=> Precorrin 2. 2 S-Adenosyl-L-methionine + Uroporphyrinogen III <=> 2 S-Adenosyl-L-homocysteine + Precorrin 2 (R03194, EC 2.1.1.107). Catalysed by uroporphyrin-III C-methyltransferase: AC233_03645, AC233_08250, AC233_33260; uroporphyrinogen III methyltransferase / synthase: AC233_04065.
Step 2: Precorrin 2 <=> Sirohydrochlorin. Reaction R03947. No gene is listed for this step.
Step 3: Sirohydrochlorin <=> Cobalt-sirohydrochlorin. Sirohydrochlorin + Cobalt ion <=> Cobalt-sirohydrochlorin + 2 H+ (R05807, EC 4.99.1.3). Catalysed by sirohydrochlorin cobaltochelatase: AC233_03650.
Step 4: Cobalt-sirohydrochlorin <=> Cobalt-factor III. Cobalt-sirohydrochlorin + S-Adenosyl-L-methionine <=> Cobalt-factor III + S-Adenosyl-L-homocysteine (R05808, EC 2.1.1.151). Catalysed by precorrin-2/cobalt-factor-2 C20-methyltransferase: AC233_20435.
Step 5: Cobalt-factor III <=> Cobalt-precorrin 4. S-Adenosyl-L-methionine + Cobalt-factor III + Reduced acceptor <=> S-Adenosyl-L-homocysteine + Cobalt-precorrin 4 + Acceptor (R11580, EC 2.1.1.272). Catalysed by cobalt-precorrin 5A hydrolase / cobalt-factor III methyltransferase / precorrin-3B C17-methyltransferase: AC233_20440.
Step 6: Cobalt-precorrin 4 <=> Cobalt-precorrin 5A. Cobalt-precorrin 4 + S-Adenosyl-L-methionine <=> Cobalt-precorrin 5A + S-Adenosyl-L-homocysteine (R05810, EC 2.1.1.271). Catalysed by precorrin-4/cobalt-precorrin-4 C11-methyltransferase: AC233_20400.
Step 7: Cobalt-precorrin 5A <=> Cobalt-precorrin 5B. Cobalt-precorrin 5A + H2O <=> Cobalt-precorrin 5B + Acetaldehyde (R07772, EC 3.7.1.12). Catalysed by cobalt-precorrin 5A hydrolase: AC233_33255; cobalt-precorrin 5A hydrolase / cobalt-factor III methyltransferase / precorrin-3B C17-methyltransferase: AC233_20440.
Step 8: Cobalt-precorrin 5B <=> Cobalt-precorrin 6. Cobalt-precorrin 5B + S-Adenosyl-L-methionine <=> Cobalt-precorrin 6 + S-Adenosyl-L-homocysteine (R07773, EC 2.1.1.195). Catalysed by cobalt-precorrin-5B (C1)-methyltransferase: AC233_20410.
Step 9: Cobalt-precorrin 6 <=> Cobalt-dihydro-precorrin 6. Cobalt-precorrin 6 + NADH + H+ <=> Cobalt-dihydro-precorrin 6 + NAD+ (R05812, EC 1.3.1.106). Catalysed by precorrin-6A/cobalt-precorrin-6A reductase: AC233_20405.
Step 10: Cobalt-dihydro-precorrin 6 <=> Cobalt-precorrin 7. Cobalt-dihydro-precorrin 6 + S-Adenosyl-L-methionine <=> Cobalt-precorrin 7 + S-Adenosyl-L-homocysteine + CO2 (R07774, EC 2.1.1.196). Catalysed by precorrin-6B C5,15-methyltransferase / cobalt-precorrin-6B C5,C15-methyltransferase: AC233_20415.
Step 11: Cobalt-precorrin 7 <=> Cobalt-precorrin 8. Cobalt-precorrin 7 + S-Adenosyl-L-methionine <=> Cobalt-precorrin 8 + S-Adenosyl-L-homocysteine (R07775, EC 2.1.1.289). Catalysed by precorrin-6B C5,15-methyltransferase / cobalt-precorrin-6B C5,C15-methyltransferase: AC233_20415.
Step 12: Cobalt-precorrin 8 <=> Cobyrinate (R05814, EC 5.4.99.60). Catalysed by precorrin-8X/cobalt-precorrin-8 methylmutase: AC233_20430.
Step 13: Cobyrinate <=> Cob(II)yrinate a,c diamide. Cobyrinate + 2 L-Glutamine + 2 ATP + 2 H2O <=> Cob(II)yrinate a,c diamide + 2 L-Glutamate + 2 ADP + 2 Orthophosphate (R05815, EC 6.3.5.11). Catalysed by cobyrinic acid a,c-diamide synthase: AC233_33245.

Reaction sequence 71 (genes listed for only part of it):
Step 1: D-Ribulose 1,5-bisphosphate <=> 2-Phosphoglycolate + 3-Phospho-D-glycerate. D-Ribulose 1,5-bisphosphate + Oxygen <=> 3-Phospho-D-glycerate + 2-Phosphoglycolate (R03140, EC 4.1.1.39). Catalysed by ribulose-bisphosphate carboxylase large chain: rbcL; ribulose-bisphosphate carboxylase small chain: AC233_22105.
Step 2: 2-Phosphoglycolate <=> Glycolate. 2-Phosphoglycolate + H2O <=> Glycolate + Orthophosphate (R01334, EC 3.1.3.18). Catalysed by phosphoglycolate phosphatase: AC233_13125, AC233_15945, AC233_22230.
Step 3: Glycolate + Oxygen <=> Glyoxylate + Hydrogen peroxide (R00475, EC 1.1.3.15). Catalysed by glycolate dehydrogenase FAD-linked subunit: AC233_02395; glycolate dehydrogenase FAD-binding subunit: glcE (AC233_02390); glycolate dehydrogenase iron-sulfur subunit: glcF (AC233_02385).
Step 4: Hydrogen peroxide => Oxygen. 2 Hydrogen peroxide <=> Oxygen + 2 H2O (R00009, EC 1.11.1.6). Catalysed by catalase: AC233_02360, AC233_29825.
Step 5: From the product of step 3: Glyoxylate + L-Glutamate <=> 2-Oxoglutarate + Glycine. Glycine + 2-Oxoglutarate <=> Glyoxylate + L-Glutamate (R00372, EC 2.6.1.44, 2.6.1.-). Catalysed by alanine-glyoxylate transaminase / serine-glyoxylate transaminase / serine-pyruvate transaminase: AC233_26030; 2-aminoadipate transaminase: AC233_04470, AC233_24950.
* Alternative to step 5: Glyoxylate <=> Glycine. L-Alanine + Glyoxylate <=> Pyruvate + Glycine (R00369, EC 2.6.1.44, 2.6.1.-). Catalysed by alanine-glyoxylate transaminase / serine-glyoxylate transaminase / serine-pyruvate transaminase: AC233_26030; 2-aminoadipate transaminase: AC233_04470, AC233_24950.
Step 6: Glycine <=> L-Serine. Reaction R00945 (glyA), as in step 4 of reaction sequence 21.
Step 7: L-Serine + Glyoxylate <=> Hydroxypyruvate + Glycine (R00588, EC 2.6.1.45). Catalysed by alanine-glyoxylate transaminase / serine-glyoxylate transaminase / serine-pyruvate transaminase: AC233_26030.
Step 8: Hydroxypyruvate <=> D-Glycerate. D-Glycerate + NAD+ <=> Hydroxypyruvate + NADH + H+ (R01388, EC 1.1.1.81). Catalysed by glyoxylate/hydroxypyruvate/2-ketogluconate reductase: AC233_08875, AC233_13165; glyoxylate/hydroxypyruvate reductase: AC233_01095, AC233_24380. Alternatively: D-Glycerate + NADP+ <=> Hydroxypyruvate + NADPH + H+ (R01392, EC 1.1.1.79, 1.1.1.81). Catalysed by glyoxylate/hydroxypyruvate/2-ketogluconate reductase: AC233_08875, AC233_13165; glyoxylate/hydroxypyruvate reductase: AC233_01095, AC233_24380.
Step 9: D-Glycerate <=> 3-Phospho-D-glycerate. Reaction R01514. No gene is listed for this step.
Step 10: From the product of step 7: Glycine <=> Ammonia. Reaction R01221 (AC233_17575, AC233_09420, AC233_11790, AC233_27495, AC233_17565, AC233_17570), as in step 4 of reaction sequence 47.

Reaction sequence 72 (genes listed for only part of it):
Step 1: Uroporphyrinogen III <=> Precorrin 2. Reaction R03194 (AC233_03645, AC233_08250, AC233_33260, AC233_04065), as in step 1 of reaction sequence 70.
Step 2: Precorrin 2 <=> Precorrin 3A. S-Adenosyl-L-methionine + Precorrin 2 <=> S-Adenosyl-L-homocysteine + Precorrin 3A + H+ (R03948, EC 2.1.1.130). Catalysed by precorrin-2/cobalt-factor-2 C20-methyltransferase: AC233_20435.
Step 3: Precorrin 3A <=> Precorrin 3B. Precorrin 3A + Oxygen + NADH + H+ <=> Precorrin 3B + NAD+ + H2O (R05217, EC 1.14.13.83). Catalysed by precorrin-3B synthase: AC233_20425.
Step 4: Precorrin 3B <=> Precorrin 4. S-Adenosyl-L-methionine + Precorrin 3B <=> S-Adenosyl-L-homocysteine + Precorrin 4 (R05180, EC 2.1.1.131). Catalysed by cobalt-precorrin 5A hydrolase / cobalt-factor III methyltransferase / precorrin-3B C17-methyltransferase: AC233_20440.
Step 5: Precorrin 4 <=> Precorrin 5. S-Adenosyl-L-methionine + Precorrin 4 <=> S-Adenosyl-L-homocysteine + Precorrin 5 (R05181, EC 2.1.1.133). Catalysed by precorrin-4/cobalt-precorrin-4 C11-methyltransferase: AC233_20400.
Step 6: Precorrin 5 <=> Precorrin 6X. Reaction R05219. No gene is listed for this step.
Step 7: Precorrin 6X <=> Precorrin 6Y. Precorrin 6Y + NADP+ <=> Precorrin 6X + NADPH + H+ (R05150, EC 1.3.1.54). Catalysed by precorrin-6A/cobalt-precorrin-6A reductase: AC233_20405.
Step 8: Precorrin 6Y <=> Precorrin 8X. 2 S-Adenosyl-L-methionine + Precorrin 6Y <=> 2 S-Adenosyl-L-homocysteine + Precorrin 8X + CO2 (R05149, EC 2.1.1.132). Catalysed by precorrin-6B C5,15-methyltransferase / cobalt-precorrin-6B C5,C15-methyltransferase: AC233_20415.
Step 9: Precorrin 8X <=> Hydrogenobyrinate (R05177, EC 5.4.99.61). Catalysed by precorrin-8X/cobalt-precorrin-8 methylmutase: AC233_20430.
Step 10: Hydrogenobyrinate <=> Hydrogenobyrinate a,c diamide. Hydrogenobyrinate + 2 L-Glutamine + 2 ATP + 2 H2O <=> Hydrogenobyrinate a,c diamide + 2 Orthophosphate + 2 L-Glutamate + 2 ADP (R05224, EC 6.3.5.9). Catalysed by cobyrinic acid a,c-diamide synthase: AC233_33245.
Step 11: Hydrogenobyrinate a,c diamide <=> Cob(II)yrinate a,c diamide. Hydrogenobyrinate a,c diamide + Cobalt ion + ATP + H2O <=> Cob(II)yrinate a,c diamide + Orthophosphate + ADP + H+ (R05227, EC 6.6.1.2). Catalysed by cobaltochelatase CobN: AC233_33280.

Reaction sequence 73 (genes listed for only part of it):
Step 1: UDP-N-acetyl-alpha-D-glucosamine <=> UDP-3-O-(3-hydroxytetradecanoyl)-N-acetylglucosamine. (3R)-3-Hydroxytetradecanoyl-[acyl-carrier protein] + UDP-N-acetyl-alpha-D-glucosamine <=> Acyl-carrier protein + UDP-3-O-(3-hydroxytetradecanoyl)-N-acetylglucosamine (R04567, EC 2.3.1.129). Catalysed by UDP-N-acetylglucosamine acyltransferase: AC233_09840.
Step 2: UDP-3-O-(3-hydroxytetradecanoyl)-N-acetylglucosamine <=> UDP-3-O-(3-hydroxytetradecanoyl)-D-glucosamine. UDP-3-O-(3-hydroxytetradecanoyl)-N-acetylglucosamine + H2O <=> UDP-3-O-(3-hydroxytetradecanoyl)-D-glucosamine + Acetate (R04587, EC 3.5.1.108). Catalysed by UDP-3-O-[3-hydroxymyristoyl] N-acetylglucosamine deacetylase: AC233_15755.
Step 3: UDP-3-O-(3-hydroxytetradecanoyl)-D-glucosamine <=> UDP-2,3-bis(3-hydroxytetradecanoyl)glucosamine. UDP-3-O-(3-hydroxytetradecanoyl)-D-glucosamine + (3R)-3-Hydroxytetradecanoyl-[acyl-carrier protein] <=> UDP-2,3-bis(3-hydroxytetradecanoyl)glucosamine + Acyl-carrier protein (R04550, EC 2.3.1.191). Catalysed by UDP-3-O-[3-hydroxymyristoyl] glucosamine N-acyltransferase: AC233_09850.
Step 4: UDP-2,3-bis(3-hydroxytetradecanoyl)glucosamine <=> Lipid X. UDP-2,3-bis(3-hydroxytetradecanoyl)glucosamine + H2O <=> UMP + Lipid X (R04549, EC 3.6.1.54). Catalysed by UDP-2,3-diacylglucosamine hydrolase: AC233_11400.
Step 5: UDP-2,3-bis(3-hydroxytetradecanoyl)glucosamine + Lipid X <=> Lipid A disaccharide. UDP-2,3-bis(3-hydroxytetradecanoyl)glucosamine + Lipid X <=> UDP + Lipid A disaccharide (R04606, EC 2.4.1.182). Catalysed by lipid-A-disaccharide synthase: AC233_09835.
Step 6: Lipid A disaccharide <=> 2,3,2'3'-Tetrakis(3-hydroxytetradecanoyl)-D-glucosaminyl-1,6-beta-D-glucosamine 1,4'-bisphosphate. ATP + Lipid A disaccharide <=> ADP + 2,3,2'3'-Tetrakis(3-hydroxytetradecanoyl)-D-glucosaminyl-1,6-beta-D-glucosamine 1,4'-bisphosphate (R04657, EC 2.7.1.130). Catalysed by tetraacyldisaccharide 4'-kinase: AC233_14475.
Step 7: 2,3,2'3'-Tetrakis(3-hydroxytetradecanoyl)-D-glucosaminyl-1,6-beta-D-glucosamine 1,4'-bisphosphate <=> 3-Deoxy-D-manno-octulosonyl-lipid IV(A). 2,3,2'3'-Tetrakis(3-hydroxytetradecanoyl)-D-glucosaminyl-1,6-beta-D-glucosamine 1,4'-bisphosphate + CMP-3-deoxy-D-manno-octulosonate <=> 3-Deoxy-D-manno-octulosonyl-lipid IV(A) + CMP (R04658, EC 2.4.99.12). Catalysed by 3-deoxy-D-manno-octulosonic-acid transferase: AC233_03460.
Step 8: 3-Deoxy-D-manno-octulosonyl-lipid IV(A) <=> KDO2-lipid IVA. 3-Deoxy-D-manno-octulosonyl-lipid IV(A) + CMP-3-deoxy-D-manno-octulosonate <=> KDO2-lipid IVA + CMP (R05074, EC 2.4.99.13). Catalysed by 3-deoxy-D-manno-octulosonic-acid transferase: AC233_03460.
Step 9: KDO2-lipid IVA <=> Lauroyl-KDO2-lipid IV(A). Dodecanoyl-[acyl-carrier protein] + KDO2-lipid IVA <=> Lauroyl-KDO2-lipid IV(A) + Acyl-carrier protein (R05146, EC 2.3.1.241). Catalysed by Kdo2-lipid IVA lauroyltransferase/acyltransferase: AC233_00695, AC233_04775.
Step 10: Lauroyl-KDO2-lipid IV(A) <=> KDO2-lipid A. Reaction R05075. No gene is listed for this step.

Reaction sequence 74 (genes listed for only part of it):
Step 1: Acetyl-CoA <=> Pyruvate. Reaction R01196 or R10866. No gene is listed for this step.
Step 2: Pyruvate <=> Phosphoenolpyruvate. ATP + Pyruvate + H2O <=> AMP + Phosphoenolpyruvate + Orthophosphate (R00199, EC 2.7.9.2). Catalysed by pyruvate, water dikinase: AC233_09815.
Step 3: Phosphoenolpyruvate <=> Oxaloacetate. Orthophosphate + Oxaloacetate <=> H2O + Phosphoenolpyruvate + CO2 (R00345, EC 4.1.1.31). Catalysed by phosphoenolpyruvate carboxylase: AC233_04055.
Step 4: Oxaloacetate <=> (S)-Malate. Reaction R00342 (AC233_25660), as in step 10 of reaction sequence 8.
Step 5: (S)-Malate <=> Fumarate. Reaction R01082 (AC233_05750, AC233_13265), as in step 9 of reaction sequence 8.
Step 6: Fumarate <=> Succinate. Reaction R02164 (AC233_25060, AC233_25640, sdhB, AC233_25050, AC233_25650, AC233_25055, AC233_25645), as in step 8 of reaction sequence 8.
Step 7: Succinate <=> Succinyl-CoA. Reaction R00405 (AC233_14955, sucC), as in step 7 of reaction sequence 8.
Step 8: Succinyl-CoA <=> 2-Oxoglutarate. Reaction R01197. No gene is listed for this step.
Step 9: 2-Oxoglutarate <=> Isocitrate. Reaction R00267 (AC233_14340, AC233_27220), as in step 3 of reaction sequence 8.
Step 10: Isocitrate <=> cis-Aconitate. Reaction R01900 (acnA), as in step 2 of reaction sequence 8.
Step 11: cis-Aconitate <=> Citrate. Reaction R01325 (acnA), as in step 2 of reaction sequence 8.
Step 12: Citrate <=> (3S)-Citryl-CoA. Reaction R01322. No gene is listed for this step.
Step 13: (3S)-Citryl-CoA <=> Oxaloacetate + Acetyl-CoA. Reaction R00354. No gene is listed for this step.

Reaction sequence 75 (genes listed for only part of it):
Step 1: Malonyl-[acyl-carrier protein] <=> Malonyl-[acp] methyl ester. S-Adenosyl-L-methionine + Malonyl-[acyl-carrier protein] <=> S-Adenosyl-L-homocysteine + Malonyl-[acp] methyl ester (R09543, EC 2.1.1.197). Catalysed by malonyl-CoA O-methyltransferase: AC233_01560.
Step 2: Malonyl-[acp] methyl ester <=> 3-Ketoglutaryl-[acp] methyl ester. Malonyl-[acp] methyl ester + Malonyl-[acyl-carrier protein] <=> 3-Ketoglutaryl-[acp] methyl ester + CO2 + Acyl-carrier protein (R10115, EC 2.3.1.179, 2.3.1.41). Catalysed by 3-oxoacyl-[acyl-carrier-protein] synthase I: AC233_13715, AC233_13735; 3-oxoacyl-[acyl-carrier-protein] synthase II: AC233_13065, AC233_13720.
Step 3: 3-Ketoglutaryl-[acp] methyl ester <=> 3-Hydroxyglutaryl-[acp] methyl ester. 3-Ketoglutaryl-[acp] methyl ester + NADPH + H+ <=> 3-Hydroxyglutaryl-[acp] methyl ester + NADP+ (R10116, EC 1.1.1.100). Catalysed by 3-oxoacyl-[acyl-carrier protein] reductase: fabG, AC233_05170, AC233_05890, AC233_08595, AC233_09750, AC233_10510, AC233_26720, AC233_27725, AC233_30915, AC233_33050.
Step 4: 3-Hydroxyglutaryl-[acp] methyl ester <=> Enoylglutaryl-[acp] methyl ester. 3-Hydroxyglutaryl-[acp] methyl ester <=> Enoylglutaryl-[acp] methyl ester + H2O (R10117, EC 4.2.1.59). Catalysed by 3-hydroxyacyl-[acyl-carrier-protein] dehydratase: fabZ.
Step 5: Enoylglutaryl-[acp] methyl ester <=> Glutaryl-[acp] methyl ester. Enoylglutaryl-[acp] methyl ester + NADPH + H+ <=> Glutaryl-[acp] methyl ester + NADP+ (R10118, EC 1.3.1.10). Catalysed by enoyl-[acyl-carrier protein] reductase I: AC233_32230.
Step 6: Glutaryl-[acp] methyl ester <=> 3-Ketopimeloyl-[acp] methyl ester. Glutaryl-[acp] methyl ester + Malonyl-[acyl-carrier protein] <=> 3-Ketopimeloyl-[acp] methyl ester + CO2 + Acyl-carrier protein (R10119, EC 2.3.1.179, 2.3.1.41). Catalysed by 3-oxoacyl-[acyl-carrier-protein] synthase I: AC233_13715, AC233_13735; 3-oxoacyl-[acyl-carrier-protein] synthase II: AC233_13065, AC233_13720.
Step 7: 3-Ketopimeloyl-[acp] methyl ester <=> 3-Hydroxypimeloyl-[acp] methyl ester. 3-Ketopimeloyl-[acp] methyl ester + NADPH + H+ <=> 3-Hydroxypimeloyl-[acp] methyl ester + NADP+ (R10120, EC 1.1.1.100). Catalysed by 3-oxoacyl-[acyl-carrier protein] reductase: fabG, AC233_05170, AC233_05890, AC233_08595, AC233_09750, AC233_10510, AC233_26720, AC233_27725, AC233_30915, AC233_33050.
Step 8: 3-Hydroxypimeloyl-[acp] methyl ester <=> Enoylpimeloyl-[acp] methyl ester. 3-Hydroxypimeloyl-[acp] methyl ester <=> Enoylpimeloyl-[acp] methyl ester + H2O (R10121, EC 4.2.1.59). Catalysed by 3-hydroxyacyl-[acyl-carrier-protein] dehydratase: fabZ.
Step 9: Enoylpimeloyl-[acp] methyl ester <=> Pimeloyl-[acyl-carrier protein] methyl ester. Enoylpimeloyl-[acp] methyl ester + NADPH + H+ <=> Pimeloyl-[acyl-carrier protein] methyl ester + NADP+ (R10122, EC 1.3.1.10). Catalysed by enoyl-[acyl-carrier protein] reductase I: AC233_32230.
Step 10: Pimeloyl-[acyl-carrier protein] methyl ester <=> Pimeloyl-[acyl-carrier protein]. Reaction R09725. No gene is listed for this step.

Reaction sequence 76 (genes listed for only part of it):
Step 1: GTP <=> 2,5-Diamino-6-(5-phospho-D-ribosylamino)pyrimidin-4(3H)-one. GTP + 4 H2O <=> Formate + 2,5-Diamino-6-(5-phospho-D-ribosylamino)pyrimidin-4(3H)-one + 2 Orthophosphate (R00425, EC 3.5.4.25). Catalysed by GTP cyclohydrolase II: AC233_30820; 3,4-dihydroxy 2-butanone 4-phosphate synthase / GTP cyclohydrolase II: AC233_13980.
Step 2: 2,5-Diamino-6-(5-phospho-D-ribosylamino)pyrimidin-4(3H)-one <=> 5-Amino-6-(5'-phosphoribosylamino)uracil. 2,5-Diamino-6-(5-phospho-D-ribosylamino)pyrimidin-4(3H)-one + H2O <=> 5-Amino-6-(5'-phosphoribosylamino)uracil + Ammonia (R03459, EC 3.5.4.26). Catalysed by diaminohydroxyphosphoribosylaminopyrimidine deaminase / 5-amino-6-(5-phosphoribosylamino)uracil reductase: AC233_13960.
Step 3: 5-Amino-6-(5'-phosphoribosylamino)uracil <=> 5-Amino-6-(5'-phospho-D-ribitylamino)uracil. 5-Amino-6-(5'-phospho-D-ribitylamino)uracil + NADP+ <=> 5-Amino-6-(5'-phosphoribosylamino)uracil + NADPH + H+ (R03458, EC 1.1.1.193). Catalysed by diaminohydroxyphosphoribosylaminopyrimidine deaminase / 5-amino-6-(5-phosphoribosylamino)uracil reductase: AC233_13960.
Step 4: 5-Amino-6-(5'-phospho-D-ribitylamino)uracil <=> 5-Amino-6-(1-D-ribitylamino)uracil. Reaction R07280. No gene is listed for this step.
Step 5: New starting compound: D-Ribulose 5-phosphate <=> L-3,4-Dihydroxybutan-2-one 4-phosphate. D-Ribulose 5-phosphate <=> L-3,4-Dihydroxybutan-2-one 4-phosphate + Formate (R07281, EC 4.1.99.12). Catalysed by 3,4-dihydroxy 2-butanone 4-phosphate synthase: AC233_15100; 3,4-dihydroxy 2-butanone 4-phosphate synthase / GTP cyclohydrolase II: AC233_13980.
Step 6: 5-Amino-6-(1-D-ribitylamino)uracil + L-3,4-Dihydroxybutan-2-one 4-phosphate <=> 6,7-Dimethyl-8-(D-ribityl)lumazine. 5-Amino-6-(1-D-ribitylamino)uracil + L-3,4-Dihydroxybutan-2-one 4-phosphate <=> 6,7-Dimethyl-8-(D-ribityl)lumazine + 2 H2O + Orthophosphate (R04457, EC 2.5.1.78). Catalysed by 6,7-dimethyl-8-ribityllumazine synthase: AC233_13985, AC233_25555.
Step 7: 6,7-Dimethyl-8-(D-ribityl)lumazine <=> Riboflavin. 2 6,7-Dimethyl-8-(D-ribityl)lumazine <=> Riboflavin + 5-Amino-6-(1-D-ribitylamino)uracil (R00066, EC 2.5.1.9). Catalysed by riboflavin synthase: AC233_13965.
Step 8: Riboflavin <=> FMN. ATP + Riboflavin <=> ADP + FMN (R00549, EC 2.7.1.26). Catalysed by riboflavin kinase / FMN adenylyltransferase: AC233_14260.
Step 9: FMN <=> FAD. ATP + FMN <=> Diphosphate + FAD (R00161, EC 2.7.7.2). Catalysed by riboflavin kinase / FMN adenylyltransferase: AC233_14260.

Reaction sequence 77 (genes listed for only part of it):
Step 1: L-Aspartate <=> 4-Phospho-L-aspartate. Reaction R00480 (AC233_11360), as in step 1 of reaction sequence 12.
Step 2: 4-Phospho-L-aspartate <=> L-Aspartate 4-semialdehyde. Reaction R02291 (AC233_25440), as in step 2 of reaction sequence 12.
Step 3: L-Aspartate 4-semialdehyde <=> L-Homoserine. Reaction R01773 (AC233_07380), as in step 3 of reaction sequence 28. Alternatively: Reaction R01775 (AC233_07380), as in step 3 of reaction sequence 28.
Step 4: L-Homoserine <=> O-Succinyl-L-homoserine. Succinyl-CoA + L-Homoserine <=> CoA + O-Succinyl-L-homoserine (R01777, EC 2.3.1.46). Catalysed by homoserine O-acetyltransferase/O-succinyltransferase: metX (AC233_00615).
Step 5: O-Succinyl-L-homoserine <=> L-Cystathionine. Reaction R03260. No gene is listed for this step.
Step 6: From the product of step 3: L-Homoserine <=> O-Phospho-L-homoserine. Reaction R01771 (AC233_25235), as in step 4 of reaction sequence 28.
Step 7: O-Phospho-L-homoserine <=> L-Cystathionine. Reaction R13363. No gene is listed for this step.
Step 8: L-Cystathionine <=> L-Homocysteine. L-Cystathionine + H2O <=> L-Homocysteine + Ammonia + Pyruvate (R01286, EC 4.4.1.13). Catalysed by cysteine-S-conjugate beta-lyase: AC233_07610.
Step 9: L-Homocysteine <=> L-Methionine. 5-Methyltetrahydrofolate + L-Homocysteine <=> Tetrahydrofolate + L-Methionine (R00946, EC 2.1.1.13). Catalysed by 5-methyltetrahydrofolate--homocysteine methyltransferase: AC233_01235.

Reaction sequence 78 (genes listed for only part of it):
Step 1: D-Glyceraldehyde 3-phosphate + Pyruvate <=> 1-Deoxy-D-xylulose 5-phosphate. Pyruvate + D-Glyceraldehyde 3-phosphate <=> 1-Deoxy-D-xylulose 5-phosphate + CO2 (R05636, EC 2.2.1.7). Catalysed by 1-deoxy-D-xylulose-5-phosphate synthase: AC233_25165.
Step 2: 1-Deoxy-D-xylulose 5-phosphate <=> 2-C-Methyl-D-erythritol 4-phosphate. 2-C-Methyl-D-erythritol 4-phosphate + NADP+ <=> 1-Deoxy-D-xylulose 5-phosphate + NADPH + H+ (R05688, EC 1.1.1.267). Catalysed by 1-deoxy-D-xylulose-5-phosphate reductoisomerase: AC233_09870.
Step 3: 2-C-Methyl-D-erythritol 4-phosphate <=> 4-(Cytidine 5'-diphospho)-2-C-methyl-D-erythritol. 2-C-Methyl-D-erythritol 4-phosphate + CTP <=> 4-(Cytidine 5'-diphospho)-2-C-methyl-D-erythritol + Diphosphate (R05633, EC 2.7.7.60). Catalysed by 2-C-methyl-D-erythritol 4-phosphate cytidylyltransferase: AC233_07715.
Step 4: 4-(Cytidine 5'-diphospho)-2-C-methyl-D-erythritol <=> 2-Phospho-4-(cytidine 5'-diphospho)-2-C-methyl-D-erythritol. 4-(Cytidine 5'-diphospho)-2-C-methyl-D-erythritol + ATP <=> 2-Phospho-4-(cytidine 5'-diphospho)-2-C-methyl-D-erythritol + ADP (R05634, EC 2.7.1.148). Catalysed by 4-diphosphocytidyl-2-C-methyl-D-erythritol kinase: ipk (AC233_01745).
Step 5: 2-Phospho-4-(cytidine 5'-diphospho)-2-C-methyl-D-erythritol <=> 2-C-Methyl-D-erythritol 2,4-cyclodiphosphate. 2-Phospho-4-(cytidine 5'-diphospho)-2-C-methyl-D-erythritol <=> 2-C-Methyl-D-erythritol 2,4-cyclodiphosphate + CMP (R05637, EC 4.6.1.12). Catalysed by 2-C-methyl-D-erythritol 2,4-cyclodiphosphate synthase: AC233_07720.
Step 6: 2-C-Methyl-D-erythritol 2,4-cyclodiphosphate <=> 1-Hydroxy-2-methyl-2-butenyl 4-diphosphate. 2-C-Methyl-D-erythritol 2,4-cyclodiphosphate + 2 Reduced ferredoxin <=> 1-Hydroxy-2-methyl-2-butenyl 4-diphosphate + H2O + 2 Oxidized ferredoxin (R08689, EC 1.17.7.1). Catalysed by (E)-4-hydroxy-3-methylbut-2-enyl-diphosphate synthase: ispG (AC233_11540). Alternatively: 1-Hydroxy-2-methyl-2-butenyl 4-diphosphate + H2O + Oxidized flavodoxin <=> 2-C-Methyl-D-erythritol 2,4-cyclodiphosphate + Reduced flavodoxin (R10859, EC 1.17.7.3). Catalysed by (E)-4-hydroxy-3-methylbut-2-enyl-diphosphate synthase: ispG.
Step 7: 1-Hydroxy-2-methyl-2-butenyl 4-diphosphate <=> Isopentenyl diphosphate. 1-Hydroxy-2-methyl-2-butenyl 4-diphosphate + 2 Reduced ferredoxin + 2 H+ <=> Isopentenyl diphosphate + 2 Oxidized ferredoxin + H2O (R05884, EC 1.17.7.4). Catalysed by 4-hydroxy-3-methylbut-2-en-1-yl diphosphate reductase: ispH (AC233_14200), AC233_26280.
Step 8: Isopentenyl diphosphate <=> Dimethylallyl diphosphate. Reaction R01123. No gene is listed for this step.

Reaction sequence 79:
Step 1: Benzoate <=> (1R,6S)-1,6-Dihydroxycyclohexa-2,4-diene-1-carboxylate. Benzoate + NADH + H+ + Oxygen <=> (1R,6S)-1,6-Dihydroxycyclohexa-2,4-diene-1-carboxylate + NAD+ (R05621, EC 1.14.12.10). Catalysed by benzoate/toluate 1,2-dioxygenase subunit alpha: AC233_11090; benzoate/toluate 1,2-dioxygenase subunit beta: AC233_11085.
Step 2: (1R,6S)-1,6-Dihydroxycyclohexa-2,4-diene-1-carboxylate <=> Catechol. (1R,6S)-1,6-Dihydroxycyclohexa-2,4-diene-1-carboxylate + NAD+ <=> Catechol + NADH + CO2 + H+ (R00813, EC 1.3.1.25). Catalysed by dihydroxycyclohexadiene carboxylate dehydrogenase: AC233_11160.
Step 3: New starting compound: Toluate <=> cis-1,2-Dihydroxy-4-methylcyclohexa-3,5-diene-1-carboxylate. Toluate + Oxygen + NADH + H+ <=> cis-1,2-Dihydroxy-4-methylcyclohexa-3,5-diene-1-carboxylate + NAD+ (R05290, EC 1.14.12.-). Catalysed by benzoate/toluate 1,2-dioxygenase subunit alpha: AC233_11090; benzoate/toluate 1,2-dioxygenase subunit beta: AC233_11085.
Step 4: cis-1,2-Dihydroxy-4-methylcyclohexa-3,5-diene-1-carboxylate <=> 4-Methylcatechol. cis-1,2-Dihydroxy-4-methylcyclohexa-3,5-diene-1-carboxylate + NAD+ <=> 4-Methylcatechol + CO2 + NADH + H+ (R05292, EC 1.3.1.67). Catalysed by dihydroxycyclohexadiene carboxylate dehydrogenase: AC233_11160.
Step 5: New starting compound: o-Toluate <=> 1,2-Dihydroxy-6-methylcyclohexa-3,5-dienecarboxylate. o-Toluate + Oxygen + NADH + H+ <=> 1,2-Dihydroxy-6-methylcyclohexa-3,5-dienecarboxylate + NAD+ (R05428, EC 1.14.12.-). Catalysed by benzoate/toluate 1,2-dioxygenase subunit alpha: AC233_11090; benzoate/toluate 1,2-dioxygenase subunit beta: AC233_11085.
Step 6: 1,2-Dihydroxy-6-methylcyclohexa-3,5-dienecarboxylate <=> 2,3-Dihydroxytoluene. 1,2-Dihydroxy-6-methylcyclohexa-3,5-dienecarboxylate + NAD+ <=> 2,3-Dihydroxytoluene + NADH + CO2 + H+ (R05314, EC 1.3.1.68). Catalysed by dihydroxycyclohexadiene carboxylate dehydrogenase: AC233_11160.
Step 7: New starting compound: m-Methylbenzoate <=> 1,6-Dihydroxy-5-methylcyclohexa-2,4-dienecarboxylate. m-Methylbenzoate + NADH + Oxygen + H+ <=> 1,6-Dihydroxy-5-methylcyclohexa-2,4-dienecarboxylate + NAD+ (R05665, EC 1.14.12.-). Catalysed by benzoate/toluate 1,2-dioxygenase subunit alpha: AC233_11090; benzoate/toluate 1,2-dioxygenase subunit beta: AC233_11085.
Step 8: 1,6-Dihydroxy-5-methylcyclohexa-2,4-dienecarboxylate <=> 2,3-Dihydroxytoluene. 1,6-Dihydroxy-5-methylcyclohexa-2,4-dienecarboxylate + NAD+ <=> 2,3-Dihydroxytoluene + CO2 + NADH + H+ (R05309, EC 1.3.1.-). Catalysed by dihydroxycyclohexadiene carboxylate dehydrogenase: AC233_11160.

Reaction sequence 80 (genes listed for only part of it):
Step 1: L-Methionine <=> S-Adenosyl-L-methionine. Orthophosphate + Diphosphate + S-Adenosyl-L-methionine <=> ATP + L-Methionine + H2O (R00177, EC 2.5.1.6). Catalysed by S-adenosylmethionine synthetase: AC233_00700.
Step 2: S-Adenosyl-L-methionine <=> S-Adenosylmethioninamine. Reaction R00178. No gene is listed for this step.
Step 3: S-Adenosylmethioninamine <=> 5'-Methylthioadenosine. S-Adenosylmethioninamine + Putrescine <=> 5'-Methylthioadenosine + Spermidine (R01920, EC 2.5.1.16). Catalysed by spermidine synthase: AC233_15420, AC233_31025, AC233_31065.
Step 4: 5'-Methylthioadenosine <=> 5-Methylthio-D-ribose. 5'-Methylthioadenosine + H2O <=> Adenine + 5-Methylthio-D-ribose (R01401, EC 3.2.2.9). Catalysed by adenosylhomocysteine nucleosidase: AC233_12530.
Step 5: 5-Methylthio-D-ribose <=> S-Methyl-5-thio-D-ribose 1-phosphate. ATP + 5-Methylthio-D-ribose <=> ADP + S-Methyl-5-thio-D-ribose 1-phosphate (R04143, EC 2.7.1.100). Catalysed by 5-methylthioribose kinase: AC233_29950.

This pathway is Metabolic pathways - Burkholderia sp. HB1.
KEGG pathway buq01100
